Model Exported from COBRA Toolbox (emilpaulitz/PCM): MetaCyc:tetrapyrrole biosynthesis I (from glutamate)
Organism: an organism or community that the file does not name
4 reactions and 5 genes.

1. (S)-4-Amino-5-oxopentanoate 4,5-aminomutase (R02272), EC 5.4.3.8
   S-4-Amino-5-oxopentanoate → 5-Aminolevulinate  (chloroplast)
   Genes: ATZin9_3G44250 or ATZin9_5G61620
   Rhea 14265, 14266; KEGG R02272; MetaNetX MNXR99850

2. porphobilinogen synthase (PPBS_h), EC 4.2.1.24
   2 5-Aminolevulinate → 2 H2O, water + H+, proton + Porphobilinogen  (chloroplast)
   Genes: ATZin9_1G61900
   Rhea 24064, 24065; KEGG R00036; MetaNetX MNXR103095

3. uroporphyrinogen I synthetase d0 (UBIS_h), EC 2.5.1.61
   H2O, water + 4 Porphobilinogen → 4 Ammonia + Hydroxymethylbilane  (chloroplast)
   Genes: ATZin9_5G16980
   Rhea 13185, 13186; KEGG R00084; MetaNetX MNXR100658

4. URO-synthase_d0 (UROS_h), EC 4.2.1.75
   Hydroxymethylbilane ⇌ H2O, water + Uroporphyrinogen_III  (chloroplast)
   Genes: ATZin9_2G27070
   Rhea 18965, 18966; KEGG R03165; MetaNetX MNXR105139

Genes: ATZin9_3G44250, ATZin9_5G61620, ATZin9_1G61900, ATZin9_5G16980, ATZin9_2G27070